One subsystem of EMBL GEMs Collinsella intestinalis DSM 13280, a genome-scale metabolic model of Collinsella intestinalis DSM 13280: 3 reactions.
The model file names no subsystems; reactions are grouped by the subsystem or pathway that their identifiers have in BiGG, VMH, KEGG or MetaCyc, so a group may be only a fragment of its pathway.

reaction | equation | compartment | EC | gene rule | PMID
Adenosine 5'-phosphosulfate reductase; | Adenosine 5'-phosphosulfate + Reduced thioredoxin -> AMP + 2 H+ + Sulfite + Oxidized thioredoxin | cytosol | 1.8.4.10 | - | -
Sulfite reductase (ferredoxin dependent) | 8 H+ + Sulfite + 3 Ferredoxin (reduced form 4:2) -> 3 H2O + Hydrogen sulfide + 3 Ferredoxin (oxidized form 4:2) | cytosol | - | - | -
Metanesulfonate reductase  NADPH2 | 3 H2O + 3 NADP+ + Methanethiol <-> 4 H+ + Methanesulfonate + 3 NADPH | cytosol | 1.8.2.2 | - | -

Subsystem: Sulfur metabolism